One subsystem of Lahtvee2016 - Automatically generated model for S. cerevisiae - tmp36_1 (BioModels MODEL1511100025), a genome-scale metabolic model of Saccharomyces cerevisiae: 10 reactions.

reaction | equation | compartment | EC | gene rule | PMID
Phosphoglucomutase-1 | alpha-D-ribose 1-phosphate <=> D-ribose 5-phosphate | cytosol | 5.4.2.2 | - | -
Ribose-5-phosphate isomerase | D-ribulose 5-phosphate <=> D-ribose 5-phosphate | cytosol | 5.3.1.6 | - | -
Transketolase 1 | D-ribose 5-phosphate + D-xylulose 5-phosphate <=> D-glyceraldehyde 3-phosphate + sedoheptulose 7-phosphate | cytosol | 2.2.1.1 | - | -
Transaldolase | D-glyceraldehyde 3-phosphate + sedoheptulose 7-phosphate <=> D-erythrose 4-phosphate + beta-D-fructofuranose 6-phosphate | cytosol | 2.2.1.2 | - | -
Transketolase 1 | D-erythrose 4-phosphate + D-xylulose 5-phosphate <=> D-glyceraldehyde 3-phosphate + beta-D-fructofuranose 6-phosphate | cytosol | 2.2.1.1 | - | -
Phosphoglucomutase-1 | D-glucose 1-phosphate <=> alpha-D-glucose 6-phosphate | cytosol | 5.4.2.2 | - | -
Probable 6-phosphogluconolactonase 1 | 6-O-phosphono-D-glucono-1,5-lactone + H2O => 6-phospho-D-gluconate | cytosol | 3.1.1.31 | - | -
6-phosphogluconate dehydrogenase, decarboxylating 1 | NADP(+) + 6-phospho-D-gluconate => NADPH + D-ribulose 5-phosphate + CO2 | cytosol | 1.1.1.44 | - | -
Ribulose-phosphate 3-epimerase | D-ribulose 5-phosphate <=> D-xylulose 5-phosphate | cytosol | 5.1.3.1 | - | -
Probable ribokinase | ATP + D-ribose => ADP + D-ribose 5-phosphate | cytosol | 2.7.1.15 | - | -

Subsystem: Pentose phosphate pathway